Tyrosine, Tryptophan, and Phenylalanine Metabolism in an organism or community that the file does not name
Subsystem of L_sakei_subsp_sakei (behzadk/ParaGEM), a genome-scale metabolic model of an organism or community that the file does not name. It holds 12 reactions and 7 genes.
The model file names no subsystems; reactions are grouped by the subsystem or pathway that their identifiers have in BiGG, VMH, KEGG or MetaCyc, so a group may be only a fragment of its pathway.

reaction | equation | compartment | EC | gene rule | PMID
3-deoxy-D-arabino-heptulosonate 7-phosphate synthetase | D-Erythrose 4-phosphate + H2O + Phosphoenolpyruvate => 2-Dehydro-3-deoxy-D-arabino-heptonate 7-phosphate + Phosphate | cytosol | 2.5.1.54 | KRK72230_1 | -
3-dehydroquinate synthase | 2-Dehydro-3-deoxy-D-arabino-heptonate 7-phosphate => 3-Dehydroquinate + Phosphate | cytosol | 4.2.3.4 | KRK72231_1 or KRK72232_1 | -
3-dehydroquinate dehydratase, irreversible | 3-Dehydroquinate => 3-Dehydroshikimate + H2O | cytosol | 4.2.1.10 | KRK72225_1 | -
Shikimate dehydrogenase | 3-Dehydroshikimate + H+ + Nicotinamide adenine dinucleotide phosphate - reduced <=> Nicotinamide adenine dinucleotide phosphate + Shikimate | cytosol | 1.1.1.282 | KRK72229_1 | -
Shikimate kinase | ATP + Shikimate => ADP + H+ + Shikimate 5-phosphate | cytosol | 2.7.1.71 | KRK72232_1 | -
3-phosphoshikimate 1-carboxyvinyltransferase | Phosphoenolpyruvate + Shikimate 5-phosphate <=> 5-O-(1-Carboxyvinyl)-3-phosphoshikimate + Phosphate | cytosol | 2.5.1.19 | - | -
Chorismate synthase | 5-O-(1-Carboxyvinyl)-3-phosphoshikimate => Chorismate + Phosphate | cytosol | 4.2.3.5 | - | -
Chorismate mutase | Chorismate => Prephenate | cytosol | 5.4.99.5 | KRK72230_1 | -
Prephenate dehydrogenase | Nicotinamide adenine dinucleotide + Prephenate => 3-(4-Hydroxyphenyl)pyruvate + CO2 + Nicotinamide adenine dinucleotide - reduced | cytosol | 1.3.1.12 | - | -
Tyrosine transaminase | 2-Oxoglutarate + L-Tyrosine <=> 3-(4-Hydroxyphenyl)pyruvate + L-Glutamate | cytosol | 2.6.1.1, 2.6.1.5, 2.6.1.57 | KRK70284_1 | -
Phenylalanine transaminase | 2-Oxoglutarate + L-Phenylalanine <=> L-Glutamate + Phenylpyruvate | cytosol | 2.6.1.9 | KRK70284_1 or KRK71508_1 | -
Quinate dehydrogenase | Nicotinamide adenine dinucleotide + Quinate <=> 3-Dehydroquinate + 2 H+ + Nicotinamide adenine dinucleotide - reduced | cytosol | 1.1.1.282 | KRK72229_1 | -